Gut microbiome atlas model msp_0936c: Reactions with no subsystem (part 1 of 2)
Organism: Helicobacter winghamensis (metagenomic species pangenome msp_0936c)
337 reactions.

1. Triphosphate phosphohydrolase, EC 3.6.1.25, 3.6.1.1
   Phosphate + PPi → H2O + Triphosphate  (cytosol)

2. ATP:polyphosphate phosphotransferase, EC 2.7.4.1
   ADP + H+ + Triphosphate → ATP + PPi  (cytosol)

3. adenylate kinase (Inorganic triphosphate), EC 2.7.4.3
   AMP + H+ + Triphosphate ⇌ ADP + PPi  (cytosol)

4. Adenosine 3',5'-bisphosphate 3'(2')-phosphohydrolase, EC 3.1.3.7
   H2O + Adenosine 3-5-bisphosphate → Phosphate + AMP + H+  (cytosol)

5. (S)-Malate:oxygen oxidoreductase, EC 1.1.3.3
   O2 + L-Malate → H2O2 + Oxaloacetate  (cytosol)

6. D-Glucose-6-phosphate ketol-isomerase, EC 5.3.1.9
   D-glucose-6-phosphate ⇌ D-fructose-6-phosphate  (cytosol)

7. Glycerone phosphate phosphohydrolase (alkaline optimum), EC 3.1.3.1
   H2O + Glycerone-phosphate → Phosphate + H+ + Glycerone  (cytosol)

8. Dethiobiotin:sulfur sulfurtransferase, EC 2.8.1.6
   2 S + Dethiobiotin → BIOT + H2S  (cytosol)

9. Biotin:apo-[acetyl-CoA:carbondioxide ligase (ADP-forming)] ligase, EC 6.3.4.15
   ATP + H+ + BIOT + Apo-[acetyl-CoA carboxylase] → PPi + AMP + Holo-[acetyl-CoA carboxylase]  (cytosol)

10. D-Galactose:NAD+ 1-oxidoreductase, EC 1.1.1.21
   NADH + Dulcose → NAD + 3 H+ + Galactose  (cytosol)

11. D-Galactose:NADP+ 1-oxidoreductase, EC 1.1.1.21
   NADPH + Dulcose → NADP + 3 H+ + Galactose  (cytosol)

12. 5-Methyltetrahyfrofolate:(acceptor) oxidoreductase, EC 1.5.1.20, 1.7.99.5
   5-10-Methylenetetrahydrofolate + FADH2 ⇌ FAD + 5-Methyltetrahydrofolate  (cytosol)

13. Biomass_Bacteria
   54.613 H2O + 59.98 ATP + 0.001787 NAD + 4.5e-05 NADH + 0.000335 NADPH + 0.000112 NADP + 0.000168 CoA + 0.01128 NH3 + 0.000223 FAD + 0.000223 Pyridoxal phosphate + 0.000223 S-Adenosyl-L-methionine + 0.000279 Acetyl-CoA + 0.2557 L-Glutamate + 0.000223 Heme + 0.003008 Mn2+ + 0.5953 Glycine + 0.003008 Zn2+ + 0.4991 L-Alanine + 0.2091 GTP + 0.3334 L-Lysine + 0.2342 L-Aspartate + 0.000223 GSH + 0.00376 Sulfate + 0.2874 L-Arginine + 0.1298 CTP + 0.2557 L-Glutamine + 0.2097 L-Serine + 0.000223 TPP + 0.003008 Cu2+ + 0.1493 L-Methionine + 0.1401 UTP + 0.004512 Ca2+ + 0.05523 L-Tryptophan + 0.18 L-Phenylalanine + 0.134 L-Tyrosine + 3.1e-05 Malonyl-CoA + 9.8e-05 Succinyl-CoA + 0.08899 L-Cysteine + 0.000223 Tetrahydrofolate + 0.004512 Cl- + 0.4378 L-Leucine + 0.02481 dATP + 0.03327 Putrescine + 0.0921 L-Histidine + 0.000223 5-10-Methylenetetrahydrofolate + 0.2148 L-Proline + 0.2342 L-Asparagine + 0.003008 Co2+ + 0.4119 L-Valine + 0.2465 L-Threonine + 0.000223 10-Formyltetrahydrofolate + 0.000223 Chorismate + 0.000223 Riboflavin + 0.02561 dGTP + 0.007519 Mg + 0.006744 Spermidine + 0.2823 L-Isoleucine + 0.000223 5-Methyltetrahydrofolate + 0.02561 dCTP + 0.02481 TTP + 0.000223 Siroheme + 5.5e-05 Bactoprenyl diphosphate + 0.006767 Fe2+ + 0.006767 fe3 + 0.001345 two linked disacharide tripeptide murein units (uncrosslinked, middle of chain) + 0.000605 two disacharide linked murein units, tripeptide crosslinked tetrapeptide (A2pm->D-ala) (middle of chain) + 0.005381 two linked disacharide tetrapeptide murein units (uncrosslinked, middle of chain) + 0.005448 two disacharide linked murein units, tetrapeptide corsslinked tetrapeptide (A2pm->D-ala) (middle of chain) + 0.000673 three disacharide linked murein units (tetrapeptide crosslinked tetrapeptide (A2pm->D-ala) & tetrapeptide corsslinked tetrapeptide (A2pm->D-ala)) (middle of chain) → 59.81 ADP + 58.8062 Phosphate + 0.7498 PPi + 59.81 H+ + Biomass  (cytosol)

14. Cystathionine L-homocysteine-lyase (deaminating), EC 4.4.1.8
   H2O + Cystathionine ⇌ NH3 + Pyruvate + Homocysteine  (cytosol)

15. 2-Acetolactate pyruvate-lyase (carboxylating), EC 2.2.1.6
   TPP + ALCTT ⇌ Pyruvate + 2-Hydroxyethyl-ThPP  (cytosol)

16. rxn05938, EC 1.2.7.1
   CoA + Pyruvate + Oxidizedferredoxin → CO2 + Acetyl-CoA + H+ + Reducedferredoxin  (cytosol)

17. Acetyl-CoA:maltose O-acetyltransferase, EC 2.3.1.79
   Acetyl-CoA + Maltose → CoA + Acetyl-maltose  (cytosol)

18. Acetyl-CoA:2-deoxystreptamine-antibiotic N3'-acetyltransferase, EC 2.3.1.81
   Acetyl-CoA + 2-Deoxystreptamine antibiotic → CoA + N3'-Acetyl-2-deoxystreptamine antibiotic  (cytosol)

19. Acetyl-CoA:carbon-dioxide ligase (ADP-forming), EC 6.4.1.2
   Acetyl-CoA + Carboxybiotin-carboxyl-carrier protein → Malonyl-CoA + Holo-[carboxylase]  (cytosol)

20. biotin-carboxyl-carrier-protein:carbon-dioxide ligase (ADP-forming), EC 6.3.4.14
   ATP + H2CO3 + Holo-[carboxylase] ⇌ ADP + Phosphate + H+ + Carboxybiotin-carboxyl-carrier protein  (cytosol)

21. D-glucose O-acetyltransferase, EC 2.3.1.79
   Acetyl-CoA + D-Glucose → CoA + 6-Acetyl-D-glucose  (cytosol)

22. Spermidine acetyltransferase (N8), EC 2.3.1.57
   Acetyl-CoA + Spermidine → CoA + H+ + N8-Acetylspermidine  (cytosol)

23. Spermidine acetyltransferase (spermine), EC 2.3.1.57
   2 Acetyl-CoA + Spermine → 2 CoA + 2 H+ + N1,N12-Diacetylspermine  (cytosol)

24. Enoyl-CoA hydratase/aldolase
   H2O + 4-Coumaroyl-CoA ⇌ Acetyl-CoA + p-Hydroxybenzaldehyde  (cytosol)

25. 4-hydroxybenzoyl-CoA formation
   H2O + NAD + CoA + 4-Coumaroyl-CoA ⇌ NADH + Acetyl-CoA + H+ + 4-hydroxybenoyl-CoA  (cytosol)

26. 4-hydroxybenzoate formation
   H2O + 4-hydroxybenoyl-CoA ⇌ CoA + H+ + 4-Hydroxybenzoate  (cytosol)

27. 4-hydroxy-benzyl-alcohol dehydrogenase
   NAD + 4-Hydroxy-benzylalcohol ⇌ NADH + H+ + p-Hydroxybenzaldehyde  (cytosol)

28. 2-oxoglutarate synthase (rev), EC 1.2.7.3
   CO2 + H+ + Succinyl-CoA + Reducedferredoxin ⇌ CoA + 2-Oxoglutarate + Oxidizedferredoxin  (cytosol)

29. 4-Hydroxy-L-glutamate:2-oxoglutarate aminotransferase, EC 2.6.1.23, 2.6.1.1
   2-Oxoglutarate + 4-Hydroxy-L-glutamate ⇌ L-Glutamate + 4-Hydroxy-2-oxoglutarate  (cytosol)

30. 10-Formyltetrahydrofolate:L-glutamate ligase (ADP-forming), EC 6.3.2.12, 6.3.2.17
   ATP + L-Glutamate + 10-Formyltetrahydrofolate → ADP + Phosphate + H+ + 10-Formyl-THF-L-glutamate  (cytosol)

31. 10-Formyltetrahydrofolyl L-glutamate:L-glutamate gamma-ligase, EC 6.3.2.17
   ATP + L-Glutamate + 10-Formyl-THF-L-glutamate → ADP + Phosphate + H+ + 10-Formyl-THF-polyglutamate  (cytosol)

32. glutamate synthase (F420)
   2-Oxoglutarate + L-Glutamine + coenzyme ferredoxin 420-2 (reduced) ⇌ 2 L-Glutamate + coenzyme ferredoxin 420-2 (oxidized)  (cytosol)

33. isopentenyl diphosphate isomerase (type3)
   NADPH + H+ + Isopentenyldiphosphate + coenzyme ferredoxin 420-2 (oxidized) ⇌ NADP + DMAPP + coenzyme ferredoxin 420-2 (reduced)  (cytosol)

34. Oxalosuccinate:NADP+ oxidoreductase (decarboxylating), EC 1.1.1.42
   NADPH + CO2 + 2-Oxoglutarate → NADP + 2 H+ + Oxalosuccinate  (cytosol)

35. rxn11732, EC 1.1.1.95
   NADH + 2-Oxoglutarate + H+ → NAD + 2-Hydroxyglutarate  (cytosol)

36. 2-oxobutanoate:ferredoxin 2-oxidoreductase (CoA-propionylating), EC 1.2.7.1, 1.2.7.2
   CoA + 2-Oxobutyrate + Oxidizedferredoxin ⇌ CO2 + H+ + Propionyl-CoA + Reducedferredoxin  (cytosol)

37. PDH2, EC 1.2.7.1
   CoA + Pyruvate + FMN + H+ → CO2 + Acetyl-CoA + FMNH2  (cytosol)

38. TMDSf, EC 2.1.1.45
   5-10-Methylenetetrahydrofolate + dUMP + FMNH2 ⇌ FMN + Tetrahydrofolate + dTMP  (cytosol)

39. rxn90005, EC 2.7.1.40
   Pyruvate + TTP ⇌ Phosphoenolpyruvate + dTDP  (cytosol)

40. (S)-2-Aceto-2-hydroxybutanoate pyruvate-lyase (carboxylating), EC 2.2.1.6
   2-Oxobutyrate + 2-Hydroxyethyl-ThPP → TPP + 2-Aceto-2-hydroxybutanoate  (cytosol)

41. D-xylulose-5-phosphate:thiamin diphosphate, EC 2.2.1.1, 2.2.1.3
   TPP + D-Xylulose5-phosphate ⇌ Glyceraldehyde3-phosphate + 2-(1,2-Dihydroxyethyl)-TPP  (cytosol)

42. D-Sedoheptulose-7-phosphate:thiamin diphosphate, EC 2.2.1.1
   TPP + Sedoheptulose7-phosphate ⇌ ribose-5-phosphate + 2-(1,2-Dihydroxyethyl)-TPP  (cytosol)

43. S-(5-deoxy-D-ribos-5-yl)-L-homocysteine homocysteine-lyase, EC 4.4.1.21
   H2O + S-Ribosylhomocysteine → D-Ribose + Homocysteine  (cytosol)

44. nicotinamide riboside kinase
   ATP + H+ + D-Ribose + Nicotinamide ⇌ H2O + ADP + Nicotinamide ribonucleotide  (cytosol)

45. citrate hydro-lyase, EC 4.2.1.3
   Citrate ⇌ Isocitrate  (cytosol)

46. rxn01340, EC 1.14.14.1
   NADPH + O2 + H+ + Androstenedione → H2O + NADP + 19-Hydroxyandrostenedione  (cytosol)

47. Pyrimidine-5'-nucleotide phosphoribo(deoxyribo)hydrolase, EC 3.2.2.10
   H2O + Pyrimidine 5'-nucleotide → 3 H+ + ribose-5-phosphate + Pyrimidine  (cytosol)

48. rxn01811, EC 1.14.14.1
   NADPH + O2 + H+ + Testosterone → H2O + NADP + 19-Hydroxytestosterone  (cytosol)

49. Lactaldehyde:NAD+ 1-oxidoreductase, EC 1.1.1.21
   NADH + H+ + 2-Oxopropanal → NAD + Lactaldehyde  (cytosol)

50. Propane-1,2-diol:NAD+ 1-oxidoreductase, EC 1.1.1.21
   NADPH + H+ + Lactaldehyde → NADP + 1,2-Propanediol  (cytosol)

51. CTP:N-acylneuraminate cytidylyltransferase, EC 2.7.7.43
   CTP + N-Acylneuraminate → PPi + CMP-N-acylneuraminate  (cytosol)

52. D-O-Phosphoserine phosphohydrolase, EC 3.1.3.3
   H2O + D-O-Phosphoserine → Phosphate + H+ + D-Serine  (cytosol)

53. 2-Acetolactate methylmutase, EC 5.4.99.3, 1.1.1.86
   2-Oxo-3-hydroxyisovalerate → ALCTT  (cytosol)

54. N,N-dimethylaniline,NADPH:oxygen oxidoreductase(N-oxide-forming), EC 1.14.13.8
   NADPH + O2 + H+ + N,N-Dimethylaniline → H2O + NADP + N,N-Dimethylaniline N-oxide  (cytosol)

55. N-Acetylmuramoyl-Ala amidohydrolase, EC 3.5.1.28
   H2O + N-Acetylmuramoyl-Ala ⇌ L-Alanine + N-Acetyl-D-muramoate  (cytosol)

56. N-Acetylmuramoyl-Ala amidohydrolase, EC 3.5.1.28
   H2O + N-Acetylmuramoyl-Ala ⇌ L-Alanine + N-Acetylmuramate  (cytosol)

57. 3-Phospho-D-erythronate hydro-lyase, EC 4.2.1.11
   3-Phospho-D-erythronate ⇌ H2O + Phosphoenol-4-deoxy-3-tetrulosonate  (cytosol)

58. (S)-4-Amino-5-oxopentanoate:NADP+ 5-oxidoreductase, EC 1.2.1.41
   NADP + Phosphate + L-Glutamate1-semialdehyde ⇌ NADPH + L-Glutamyl 1-phosphate  (cytosol)

59. 1-methyl-4-phenyl-1,2,3,6-tetrahydropyridine,NADPH:oxygen, EC 1.14.13.8
   O2 + Methane + MPTP → Methanol + 1-Methyl-4-phenyl-1,2,3,6-tetrahydropyridine N-oxide  (cytosol)

60. Protein-L-glutamate-O4-methyl-ester acylhydrolase, EC 3.1.1.61
   H2O + Protein glutamate methyl ester ⇌ H+ + Methanol + Protein glutamate  (cytosol)

61. S-Adenosyl-L-methionine:protein-L-glutamate O-methyltransferase, EC 2.1.1.80
   S-Adenosyl-L-methionine + Protein glutamate → S-Adenosyl-homocysteine + Protein glutamate methyl ester  (cytosol)

62. uroporphyrinogen methyltransferase, EC 2.1.1.107
   2 S-Adenosyl-L-methionine + UroporphyrinogenIII ⇌ 2 S-Adenosyl-homocysteine + 4 H+ + Sirohydrochlorin  (cytosol)

63. sirohydrochlorin ferrochelatase
   Fe2+ + Sirohydrochlorin ⇌ 2 H+ + Siroheme  (cytosol)

64. ATP:L-methione S-adenosyltransferase, EC 2.5.1.6
   H2O + ATP + Selenomethionine ⇌ Phosphate + PPi + Se-Adenosylselenomethionine  (cytosol)

65. ATP:adenylylsulfate 3'-phosphotransferase, EC 2.7.1.25
   ATP + Adenylylselenate ⇌ ADP + H+ + 3'-Phosphoadenylylselenate  (cytosol)

66. Undecaprenyl-diphospho-N-acetylmuramoyl-(N-acetylglucosamine)-, EC 6.3.1.2
   ATP + NH3 + Undecaprenyl-diphospho-N-acetylmuramoyl--N-acetylglucosamine-L-ala-D-glu-meso-2-6-diaminopimeloyl-D-ala-D-ala → ADP + Phosphate + H+ + Undecaprenyl-diphospho-N-acetylmuramoyl-(N-acetylglucosamine)-L-alanyl-D-glutaminyl-meso-2,6-diaminopimeloyl-D-alanyl-D-alanine  (cytosol)

67. Parathion:oxygen oxidoreductase (RH-hydroxylating or -epoxidizing), EC 1.14.14.1
   H2O + DNTP → H2S + Paraoxon  (cytosol)

68. UDPMurAc(oyl-L-Ala-D-gamma-Glu-L-Lys-D-Ala-D-Ala):undecaprenyl-, EC 2.7.8.13
   Undecaprenylphosphate + UDP-N-acetylmuramoyl-L-alanyl-D-glutamyl-L-lysyl-D-alanyl-D-alanine ⇌ UMP + N-acetylmuramoyl-L-alanyl-D-glutamyl-L-lysyl-D-alanyl-D-alanine-diphosphoundecaprenol  (cytosol)

69. UDP-N-acetylglucosamine-N-acetylmuramyl-(pentapeptide)pyrophosphoryl-undecaprenol N-acetylglucosamine transferase, EC 2.4.1.227
   UDP-N-acetylglucosamine + N-acetylmuramoyl-L-alanyl-D-glutamyl-L-lysyl-D-alanyl-D-alanine-diphosphoundecaprenol ⇌ UDP + Undecaprenyl-diphospho-N-acetylmuramoyl-(N-acetylglucosamine)-L-alanyl-D-glutamyl-L-lysyl-D-alanyl-D-alanine  (cytosol)

70. Undecaprenyl-diphospho-N-acetylmuramoyl-(N-acetylglucosamine)-, EC 6.3.1.2
   ATP + NH3 + Undecaprenyl-diphospho-N-acetylmuramoyl-(N-acetylglucosamine)-L-alanyl-D-glutamyl-L-lysyl-D-alanyl-D-alanine → ADP + Phosphate + H+ + Undecaprenyl-diphospho-N-acetylmuramoyl-(N-acetylglucosamine)-L-alanyl-D-glutaminyl-L-lysyl-D-alanyl-D-alanine  (cytosol)

71. di-trans,poly-cis-decaprenyl-diphosphate:isopentenyl-diphosphate, EC 2.5.1.31
   Isopentenyldiphosphate + all trans Decaprenyl diphosphate → PPi + Bactoprenyl diphosphate  (cytosol)

72. murein polymerizing transglycosylase 2 (three linked units)
   Undecaprenyl-diphospho-N-acetylmuramoyl--N-acetylglucosamine-L-ala-D-glu-meso-2-6-diaminopimeloyl-D-ala-D-ala + two linked disacharide pentapeptide murein units (uncrosslinked, middle of chain) ⇌ Bactoprenyl diphosphate + three linked disacharide pentapeptide murein units (uncrosslinked, middle of chain)  (cytosol)

73. murein crosslinking transpeptidase 1A:(A2pm->D-ala) (periplasm)
   three linked disacharide pentapeptide murein units (uncrosslinked, middle of chain) ⇌ 2 D-Alanine + three disacharide linked murein units (pentapeptide crosslinked tetrapeptide (A2pm->D-ala) tetrapeptide corsslinked tetrapeptide (A2pm->D-ala)) (middle of chain)  (cytosol)

74. murein D,D-carboxypeptidase (murein5px4p) (periplasm), EC 3.4.16.4
   H2O + two disacharide linked murein units, pentapeptide crosslinked tetrapeptide (A2pm->D-ala) (middle of chain) ⇌ D-Alanine + two disacharide linked murein units, tetrapeptide corsslinked tetrapeptide (A2pm->D-ala) (middle of chain)  (cytosol)

75. murein D,D-carboxypeptidase (murein5px4px4p) (periplasm), EC 3.4.16.4
   H2O + three disacharide linked murein units (pentapeptide crosslinked tetrapeptide (A2pm->D-ala) tetrapeptide corsslinked tetrapeptide (A2pm->D-ala)) (middle of chain) ⇌ D-Alanine + three disacharide linked murein units (tetrapeptide crosslinked tetrapeptide (A2pm->D-ala) & tetrapeptide corsslinked tetrapeptide (A2pm->D-ala)) (middle of chain)  (cytosol)

76. murein D,D-carboxypeptidase (murein5p5p) (periplasm), EC 3.4.16.4
   H2O + two linked disacharide pentapeptide murein units (uncrosslinked, middle of chain) ⇌ D-Alanine + two linked disacharide pentapeptide and tetrapeptide murein units (uncrosslinked, middle of chain)  (cytosol)

77. murein D,D-carboxypeptidase (murein5p4p) (periplasm), EC 3.4.16.4
   H2O + two linked disacharide pentapeptide and tetrapeptide murein units (uncrosslinked, middle of chain) ⇌ D-Alanine + two linked disacharide tetrapeptide murein units (uncrosslinked, middle of chain)  (cytosol)

78. murein D,D-carboxypeptidase (murein5p3p) (periplasm), EC 3.4.16.4
   H2O + two linked disacharide pentapeptide and tripeptide murein units (uncrosslinked, middle of chain) ⇌ D-Alanine + two linked disacharide tetrapeptide and tripeptide murein units (uncrosslinked, middle of chain)  (cytosol)

79. murein L,D-carboxypeptidase (murein4p4p) (periplasm), EC 3.4.17.13
   H2O + two linked disacharide tetrapeptide murein units (uncrosslinked, middle of chain) ⇌ D-Alanine + two linked disacharide tetrapeptide and tripeptide murein units (uncrosslinked, middle of chain)  (cytosol)

80. murein L,D-carboxypeptidase (murein4p3p) (periplasm), EC 3.4.17.13
   H2O + two linked disacharide tetrapeptide and tripeptide murein units (uncrosslinked, middle of chain) ⇌ D-Alanine + two linked disacharide tripeptide murein units (uncrosslinked, middle of chain)  (cytosol)

81. D-alanine-poly(phosphoribitol) ligase, EC 6.1.1.13
   45 ATP + 45 D-Alanine + Prenol-45n teichoic acid → 45 PPi + 45 AMP + Prenol-45n teichoic acid-alanine substituted  (cytosol)

82. murein D,D-endopeptidase (murein5px4p) (periplasm)
   H2O + two disacharide linked murein units, pentapeptide crosslinked tetrapeptide (A2pm->D-ala) (middle of chain) ⇌ two linked disacharide pentapeptide and tetrapeptide murein units (uncrosslinked, middle of chain)  (cytosol)

83. 5'-ribonucleotide phosphohydrolase, EC 3.1.3.5
   H2O + 5'-Ribonucleotide → Phosphate + H+ + Ribonucleoside  (cytosol)

84. tetradecanoyl-ACP:[acyl-carrier-protein] transferase, EC 2.3.1.1
   CoA + Myristoyl-ACP ⇌ Myristoyl-CoA + ACP  (cytosol)

85. G3POA_BS, EC 2.3.1.15
   Glycerol-3-phosphate + 0.1 Palmitoyl-CoA + 0.03 strcoa + 0.03 Myristoyl-CoA + 0.07 fa11coa + 0.17 fa12coa + 0.01 fa1coa + 0.2 fa3coa + 0.34 fa4coa + 0.05 fa6coa ⇌ CoA + 0.01 1ag3p_BS  (cytosol)

86. glycerol-3-phosphate O-acyltransferase, EC 2.3.1.15
   Glycerol-3-phosphate + 0.1 Palmitoyl-CoA + 0.03 strcoa + 0.03 Myristoyl-CoA + 0.07 Iso-C17:0 CoA + 0.17 Anteiso-C17:0 CoA + 0.01 Iso-C14:0 CoA + 0.2 Iso-C15:0 CoA + 0.34 Anteiso-C15:0 CoA + 0.05 Iso-C16:0 CoA ⇌ CoA + 0.01 1ag3p_BS  (cytosol)

87. myristoyl-glycerol-3-phosphate O-acyltransferase, EC 2.3.1.15
   Glycerol-3-phosphate + Myristoyl-CoA → CoA + 1-tetradecanoyl-sn-glycerol 3-phosphate  (cytosol)

88. 1-tetradecanoyl-sn-glycerol 3-phosphate O-acyltransferase (n-C14:0), EC 2.3.1.51
   Myristoyl-ACP + 1-tetradecanoyl-sn-glycerol 3-phosphate → ACP + 1,2-ditetradecanoyl-sn-glycerol 3-phosphate  (cytosol)

89. 1-tetradec-7-enoyl-sn-glycerol 3-phosphate O-acyltransferase (n-C14:1), EC 2.3.1.51
   Tetradecenoyl-ACP + 1-tetradec-7-enoyl-sn-glycerol 3-phosphate ⇌ ACP + 1,2-ditetradec-7-enoyl-sn-glycerol 3-phosphate  (cytosol)

90. 1-octadec-7-enoyl-sn-glycerol 3-phosphate O-acyltransferase (n-C18:1), EC 2.3.1.51
   Octadecenoyl-ACP + 1-octadec-11-enoyl-sn-glycerol 3-phosphate ⇌ ACP + 1,2-dioctadec-11-enoyl-sn-glycerol 3-phosphate  (cytosol)

91. glycerol-3-phosphate acyltransferase (C14:1), EC 2.3.1.15
   Glycerol-3-phosphate + Tetradecenoyl-ACP ⇌ ACP + 1-tetradec-7-enoyl-sn-glycerol 3-phosphate  (cytosol)

92. glycerol-3-phosphate acyltransferase (C18:1), EC 2.3.1.15
   Glycerol-3-phosphate + Octadecenoyl-ACP ⇌ ACP + 1-octadec-11-enoyl-sn-glycerol 3-phosphate  (cytosol)

93. CDP-diacylglycerol synthetase (n-C18:1), EC 2.7.7.41
   CTP + 1,2-dioctadec-11-enoyl-sn-glycerol 3-phosphate ⇌ PPi + CDP-1,2-dioctadec-11-enoylglycerol  (cytosol)

94. Phosphatidylglycerol synthase (n-C18:1), EC 2.7.8.5
   Glycerol-3-phosphate + CDP-1,2-dioctadec-11-enoylglycerol ⇌ CMP + Phosphatidylglycerophosphate dioctadec-11-enoyl  (cytosol)

95. Phosphatidylserine syntase (n-C18:1), EC 2.7.8.8
   L-Serine + CDP-1,2-dioctadec-11-enoylglycerol → CMP + H+ + phosphatidylserine dioctadec-11-enoyl  (cytosol)

96. Phosphatidylserine decarboxylase (n-C18:1), EC 4.1.1.65
   2 H+ + phosphatidylserine dioctadec-11-enoyl ⇌ CO2 + phosphatidylethanolamine dioctadec-11-enoyl  (cytosol)

97. Phospholipase A1 (phosphatidylethanolamine, n-C18:1) (periplasm), EC 3.1.1.32
   H2O + phosphatidylethanolamine dioctadec-11-enoyl → H+ + octadecenoate + 2-Acyl-sn-glycero-3-phosphoethanolamine octadec-11-enoyl  (cytosol)

98. Phospholipase A2 (phosphatidylethanolamine, n-C18:1) (periplasm), EC 3.1.1.4
   H2O + phosphatidylethanolamine dioctadec-11-enoyl → H+ + L-2-Lysophosphatidylethanolamine + octadecenoate  (cytosol)

99. Phospholipase A2 (phosphatidylethanolamine, n-C18:0) (periplasm), EC 3.1.1.4
   H2O + phosphatidylethanolamine dioctadecanoyl ⇌ 3 H+ + ocdca + L-2-Lysophosphatidylethanolamine  (cytosol)

100. Phospholipase A1 (phosphatidate, n-C18:1) (periplasm), EC 3.1.1.32
   H2O + 1,2-dioctadec-11-enoyl-sn-glycerol 3-phosphate → H+ + octadecenoate + 2-octadec-11-enoyl-sn-glycerol 3-phosphate  (cytosol)

101. Phospholipase A2 (phosphatidate, n-C18:1) (periplasm), EC 3.1.1.4
   H2O + 1,2-dioctadec-11-enoyl-sn-glycerol 3-phosphate → H+ + octadecenoate + 1-octadec-11-enoyl-sn-glycerol 3-phosphate  (cytosol)

102. CDP-diacylglycerol synthetase (n-C14:1), EC 2.7.7.41
   CTP + 1,2-ditetradec-7-enoyl-sn-glycerol 3-phosphate ⇌ PPi + CDP-1,2-ditetradec-7-enoylglycerol  (cytosol)

103. Phosphatidylglycerol synthase (n-C14:1), EC 2.7.8.5
   Glycerol-3-phosphate + CDP-1,2-ditetradec-7-enoylglycerol ⇌ CMP + Phosphatidylglycerophosphate ditetradec-7-enoyl  (cytosol)

104. Phosphatidylserine syntase (n-C14:1), EC 2.7.8.8
   L-Serine + CDP-1,2-ditetradec-7-enoylglycerol → CMP + H+ + phosphatidylserine ditetradec-7-enoyl  (cytosol)

105. Phosphatidylserine decarboxylase (n-C14:1), EC 4.1.1.65
   2 H+ + phosphatidylserine ditetradec-7-enoyl ⇌ CO2 + phosphatidylethanolamine ditetradec-7-enoyl  (cytosol)

106. Phospholipase A1 (phosphatidylethanolamine, n-C14:1) (periplasm), EC 3.1.1.32
   H2O + phosphatidylethanolamine ditetradec-7-enoyl → H+ + tetradecenoate + 2-Acyl-sn-glycero-3-phosphoethanolamine tetradec-7-enoyl  (cytosol)

107. Phospholipase A2 (phosphatidylethanolamine, n-C14:1) (periplasm), EC 3.1.1.4
   H2O + phosphatidylethanolamine ditetradec-7-enoyl → H+ + tetradecenoate + 1-Acyl-sn-glycero-3-phosphoethanolamine tetradec-7-enoyl  (cytosol)

108. Phospholipase A1 (phosphatidate, n-C14:1) (periplasm), EC 3.1.1.32
   H2O + 1,2-ditetradec-7-enoyl-sn-glycerol 3-phosphate → H+ + tetradecenoate + 2-tetradec-7-enoyl-sn-glycerol 3-phosphate  (cytosol)

109. Phospholipase A2 (phosphatidate, n-C14:1) (periplasm), EC 3.1.1.4
   H2O + 1,2-ditetradec-7-enoyl-sn-glycerol 3-phosphate → H+ + tetradecenoate + 1-tetradec-7-enoyl-sn-glycerol 3-phosphate  (cytosol)

110. CDP-diacylglycerol synthetase (n-C14:0), EC 2.7.7.41
   CTP + 1,2-ditetradecanoyl-sn-glycerol 3-phosphate ⇌ PPi + CDP-1,2-ditetradecanoylglycerol  (cytosol)

111. Phosphatidylglycerol synthase (n-C14:0), EC 2.7.8.5
   Glycerol-3-phosphate + CDP-1,2-ditetradecanoylglycerol ⇌ CMP + Phosphatidylglycerophosphate ditetradecanoyl  (cytosol)

112. Phosphatidylserine syntase (n-C14:0), EC 2.7.8.8
   L-Serine + CDP-1,2-ditetradecanoylglycerol → CMP + H+ + phosphatidylserine ditetradecanoyl  (cytosol)

113. Phosphatidylserine decarboxylase (n-C14:0), EC 4.1.1.65
   2 H+ + phosphatidylserine ditetradecanoyl ⇌ CO2 + phosphatidylethanolamine ditetradecanoyl  (cytosol)

114. Phospholipase A1 (phosphatidylethanolamine, n-C14:0) (periplasm), EC 3.1.1.32
   H2O + phosphatidylethanolamine ditetradecanoyl → H+ + Myristic acid + 2-Acyl-sn-glycero-3-phosphoethanolamine tetradecanoyl  (cytosol)

115. Phospholipase A2 (phosphatidylethanolamine, n-C14:0) (periplasm), EC 3.1.1.4
   H2O + phosphatidylethanolamine ditetradecanoyl → H+ + Myristic acid + 1-Acyl-sn-glycero-3-phosphoethanolamine tetradecanoyl  (cytosol)

116. Phospholipase A1 (phosphatidate, n-C14:0) (periplasm), EC 3.1.1.32
   H2O + 1,2-ditetradecanoyl-sn-glycerol 3-phosphate → H+ + Myristic acid + 2-tetradecanoyl-sn-glycerol 3-phosphate  (cytosol)

117. Phospholipase A2 (phosphatidate, n-C14:0) (periplasm), EC 3.1.1.4
   H2O + 1,2-ditetradecanoyl-sn-glycerol 3-phosphate → H+ + Myristic acid + 1-tetradecanoyl-sn-glycerol 3-phosphate  (cytosol)

118. myristoyl-1-acylglycerol-3-phosphate O-acyltransferase, EC 2.3.1.51
   Myristoyl-CoA + 1-tetradecanoyl-sn-glycerol 3-phosphate → CoA + 1,2-ditetradecanoyl-sn-glycerol 3-phosphate  (cytosol)

119. Acyl-CoA hydrolase, EC 3.1.2.18, 3.1.2.19, 3.1.2.20
   H2O + Acyl-CoA → CoA + Carboxylic acid + H+  (cytosol)

120. 3-Acylpyruvate acylhydrolase, EC 3.7.1.5
   H2O + 3-Acylpyruvate → Pyruvate + Carboxylic acid + H+  (cytosol)

121. Orthophosphoric-monoester phosphohydrolase (alkaline optimum), EC 3.1.3.1, 3.1.3.2
   H2O + Phosphate monoester → Phosphate + Alcohol + H+  (cytosol)

122. thiol-containing-reductant:hydroperoxide oxidoreductase, EC 1.11.1.15
   H2O + Alcohol + R-S-S-R → 2 RSH + ROOH  (cytosol)

123. thiol-containing-reductant:hydroperoxide oxidoreductase, EC 1.11.1.15
   2 RSH + ROOH ⇌ H2O + ROH + R-S-S-R  (cytosol)

124. Dethiobiotin:sulfur sulfurtransferase, EC 2.8.1.6
   2 S-Adenosyl-L-methionine + S + Dethiobiotin → 2 L-Methionine + BIOT + 2 5'-Deoxyadenosine  (cytosol)

125. L-methionine:thioredoxin-disulfide S-oxidoreductase, EC 1.8.4.11, 1.8.4.13
   H2O + L-Methionine + trdox ⇌ trdrd + L-Methionine (S)-S-oxide  (cytosol)

126. cysteine synthase (Thiosulfate), EC 4.2.99.8, 2.5.1.47, 2.5.1.49
   H2S2O3 + O-Acetyl-L-serine + trdrd → Acetate + Sulfite + L-Cysteine + trdox  (cytosol)

127. thiazole phosphate synthesis
   ATP + L-Tyrosine + L-Cysteine + 1-deoxy-D-xylulose5-phosphate → H2O + CO2 + PPi + AMP + L-Alanine + 4-Methyl-5--2-phosphoethyl-thiazole + 4-Hydroxy-benzylalcohol  (cytosol)

128. phosphopantothenate-cysteine ligase, EC 6.3.2.5
   CTP + L-Cysteine + 4-phosphopantothenate → Phosphate + H+ + CDP + (R)-4'-Phosphopantothenoyl-L-cysteine  (cytosol)

129. peptide-L-methionine:thioredoxin-disulfide S-oxidoreductase, EC 1.8.4.11
   H2O + trdox + Peptide-L-methionine ⇌ trdrd + Peptide-L-methionine (S)-S-oxide  (cytosol)

130. 2'-Deoxyribonucleoside diphosphate:oxidized-thioredoxin, EC 1.17.4.1
   trdrd + Ribonucleoside diphosphate → H2O + 2'-Deoxyribonucleoside diphosphate + trdox  (cytosol)

131. peptide-methionine:thioredoxin-disulfide S-oxidoreductase, EC 1.8.4.12
   H2O + trdox + Peptide-L-methionine ⇌ trdrd + Peptide-L-methionine (R)-S-oxide  (cytosol)

132. Aminotransferase
   L-Methionine + 3MOP ⇌ L-Isoleucine + 4-methylthio 2-oxobutyrate  (cytosol)

133. L-Histidinal:NAD+ oxidoreductase, EC 1.1.1.23
   2 NADH + H+ + L-Histidine → H2O + 2 NAD + L-Histidinal  (cytosol)

134. Phosphatidylcholine 2-acylhydrolase, EC 3.1.1.4
   H2O + Lecithin → Carboxylic acid + H+ + 2-Lysolecithin  (cytosol)

135. Phosphatidylcholine 1-acylhydrolase, EC 3.1.1.32
   H2O + Lecithin → Carboxylic acid + H+ + 3-Lysolecithin  (cytosol)

136. (S)-2-Hydroxy-acid:oxygen 2-oxidoreductase, EC 1.1.3.15
   O2 + (S)-2-Hydroxyacid → H2O2 + 2-Oxo acid  (cytosol)

137. rxn05778, EC 1.4.1.1, 1.4.1.2, 1.4.1.3, 1.4.1.4, 1.4.1.5, 1.4.1.7, 1.4.1.8, 1.4.1.9, 1.4.1.10, 1.4.1.12, 1.4.1.15, 1.4.1.19, 1.4.1.20
   NADH + NH3 + 2-Oxo acid → H2O + NAD + alpha-Amino acid  (cytosol)

138. rxn05779, EC 1.4.1.1, 1.4.1.2, 1.4.1.3, 1.4.1.4, 1.4.1.5, 1.4.1.7, 1.4.1.8, 1.4.1.9, 1.4.1.10, 1.4.1.12, 1.4.1.15, 1.4.1.19, 1.4.1.20
   NADPH + NH3 + 2-Oxo acid → H2O + NADP + alpha-Amino acid  (cytosol)

139. NADH:ubiquinone oxidoreductase, EC 1.6.5.3
   NADH + H+ + Q → NAD + QH2  (cytosol)

140. Protein-tyrosine-phosphate phosphohydrolase, EC 3.1.3.48
   H2O + Protein tyrosine phosphate → Phosphate + H+ + Protein tyrosine  (cytosol)

141. Protein glutamine amidohydrolase, EC 3.5.1.44
   H2O + Protein glutamine → NH3 + Protein glutamate  (cytosol)

142. rxn06285, EC 2.1.1.72
   S-Adenosyl-L-methionine + DNA adenine → S-Adenosyl-homocysteine + H+ + DNA 6-methylaminopurine  (cytosol)

143. tRNA-uridine uracilmutase, EC 5.4.99.12
   tRNA uridine → tRNA pseudouridine  (cytosol)

144. Plasmenylcholine 2-acylhydrolase, EC 3.1.1.4
   H2O + Plasmenylcholine → H+ + 1-Alkenylglycerophosphocholine + Alkanate  (cytosol)

145. tRNA-guanine:queuine tRNA-ribosyltransferase, EC 2.4.2.29
   Base Q + tRNA guanine → H+ + Guanine + tRNA queuine  (cytosol)

146. S-(2-Hydroxyacyl)glutathione hydrolase, EC 3.1.2.6
   H2O + S-(2-Hydroxyacyl)glutathione → GSH + 2-Hydroxy carboxylate  (cytosol)

147. arsenate reductase, EC 1.20.4.1
   2 GSH + 2 H+ + Arsenate ⇌ H2O + Oxidized glutathione + Arsenite  (cytosol)

148. Alkane,reduced-flaboprotein:oxygen oxidoreductase (RH-hydroxylating, EC 1.14.14.1
   O2 + RH + Reduced flavoprotein → H2O + ROH + Oxidized flavoprotein  (cytosol)

149. S-Adenosyl-L-methionine:protein-L-isoaspartate O-methyltransferase, EC 2.1.1.77
   S-Adenosyl-L-methionine + Protein L-isoaspartate → S-Adenosyl-homocysteine + Protein L-isoaspartate methyl ester  (cytosol)

150. Aminoacyl-tRNA aminoacylhydrolase, EC 3.1.1.29
   H2O + N-Substituted aminoacyl-tRNA → H+ + tRNA + N-Substituted amino acid  (cytosol)

151. 1-methyl-4-phenyl-1,2,3,6-tetrahydropyridine,NADPH:oxygen, EC 1.14.13.8
   NADPH + O2 + H+ + MPTP → H2O + NADP + 1-Methyl-4-phenyl-1,2,3,6-tetrahydropyridine N-oxide  (cytosol)

152. Formyl-L-methionyl peptide amidohydrolase, EC 3.5.1.88
   H2O + Formyl-L-methionyl peptide ⇌ Formate + H+ + Methionyl peptide  (cytosol)

153. rxn07056, EC 3.5.1.1, 3.5.1.2, 3.5.1.3, 3.5.1.4, 3.5.1.5, 3.5.1.6, 3.5.1.12, 3.5.1.19, 3.5.1.20, 3.5.1.29, 3.5.1.30, 3.5.1.35, 3.5.1.38, 3.5.1.42, 3.5.1.43, 3.5.1.44
   H2O + Amide → NH3 + Carboxylic acid  (cytosol)

154. rxn07059, EC 3.5.3.5, 3.5.3.6, 3.5.3.9, 3.5.3.12, 3.5.3.13
   NH3 + Amide → H2O + H+ + Amidines  (cytosol)

155. rxn07846, EC 4.6.1.-
   2 GTP ⇌ 2 PPi + cdiGMP  (cytosol)

156. 3-oxoacyl-[acyl-carrier-protein] reductase (n-C12:1), EC 1.1.1.100
   NADPH + H+ + 3-oxo-cis-dodec-5-enoyl-[acyl-carrier protein] → NADP + (R)-3-hydroxy-cis-dodec-5-enoyl-[acyl-carrier protein]  (cytosol)

157. 3-oxoacyl-[acyl-carrier-protein] reductase (n-C14:1), EC 1.1.1.100
   NADPH + H+ + 3-oxo-cis-myristol-7-eoyl-[acyl-carrier protein] → NADP + (R)-3-hydroxy-cis-myristol-7-eoyl-[acyl-carrier protein]  (cytosol)

158. 3-oxoacyl-[acyl-carrier-protein] reductase (n-C16:1), EC 1.1.1.100
   NADPH + H+ + 3-oxo-cis-palm-9-eoyl-[acyl-carrier protein] → NADP + (R)-3-hydroxy-cis-palm-9-eoyl-[acyl-carrier protein]  (cytosol)

159. 3-oxoacyl-[acyl-carrier-protein] reductase (n-C18:0), EC 1.1.1.100
   NADPH + H+ + 3-Oxooctadecanoyl-[acyl-carrier protein] → NADP + R-3-Hydroxyoctadecanoyl-acyl-carrierprotein-  (cytosol)

160. 3-oxoacyl-[acyl-carrier-protein] reductase (n-C18:1), EC 1.1.1.100
   NADPH + H+ + 3-oxo-cis-vacc-11-enoyl-[acyl-carrier protein] → NADP + (R)-3-hydroxy-cis-vacc-11-enoyl-[acyl-carrier protein]  (cytosol)

161. 3-oxoacyl-[acyl-carrier-protein] reductase (n-C4:0), EC 1.1.1.100
   NADPH + H+ + Acetoacetyl-ACP → NADP + (R)-3-Hydroxyacyl-[acyl-carrier protein]  (cytosol)

162. adentylate kinase (ITP), EC 2.7.4.3
   AMP + ITP ⇌ ADP + IDP  (cytosol)

163. Biotin synthase, EC 2.8.1.6
   S-Adenosyl-L-methionine + S + Dethiobiotin → L-Methionine + H+ + BIOT + 5'-Deoxyadenosine  (cytosol)